The Consensus Genome-Scale Metabolic Model of Yeast (hongzhonglu/digital_cell_course): genome-scale metabolic model of Saccharomyces cerevisiae S288C
File BY4741_Unstressed_1784042189_BY56.xml in the GitHub repository hongzhonglu/digital_cell_course.

The model has 2449 reactions, 2249 metabolites and 762 genes. Metabolites by compartment: cytoplasm 722, extracellular 279, mitochondrion 225, endoplasmic reticulum membrane 223, lipid particle 145, endoplasmic reticulum 107, mitochondrial membrane 107, vacuolar membrane 86, cell envelope 75, nucleus 73, Golgi 59, Golgi membrane 54, peroxisome 53, vacuole 41.

Subsystems (reactions, genes):
- Exchange reaction: 273, 0
- Transport [c, e]: 222, 88
- SLIME reaction: 188, 0
- Transport [c, m]: 110, 25
- Glycerolipid metabolism: 102, 16
- Inositol phosphate metabolism: 88, 11
- Transport [erm, lp]: 78, 0
- Glycerophospholipid metabolism: 73, 15
- Transport [c, erm]: 72, 3
- Purine metabolism: 67, 41
- Pyrimidine metabolism: 56, 31
- Transport [c, n]: 49, 0
- Transport [ce, erm]: 44, 0
- Transport [er, g]: 40, 0
- Transport [erm, vm]: 40, 0
- Transport [c, v]: 37, 13
- Terpenoid backbone biosynthesis: 35, 15
- Transport [c, lp]: 34, 0
- Transport [c, ce]: 33, 7
- Glycolysis / gluconeogenesis: 31, 42
- Transport [erm, mm]: 30, 0
- tRNA metabolism: 28, 28
- Transport [c, er]: 28, 4
- Transport [c, p]: 28, 1
- Biosynthesis of unsaturated fatty acids: 27, 6
- Glycine, serine and threonine metabolism: 24, 20
- Transport [erm, gm]: 24, 0
- Arginine and proline metabolism: 23, 14
- Valine, leucine and isoleucine metabolism: 22, 11
- Steroid biosynthesis: 22, 16
- Cysteine and methionine metabolism: 21, 24
- Phenylalanine, tyrosine and tryptophan biosynthesis: 20, 14
- Fatty acid ester pathway: 20, 23
- Citrate cycle (TCA cycle): 18, 24
- Fatty acid biosynthesis: 17, 10
- Complex alcohol metabolism: 16, 14
- Transport [c, g]: 15, 3
- Transport [c, mm]: 15, 1
- Alanine, aspartate and glutamate metabolism: 14, 16
- Porphyrin and chlorophyll metabolism: 14, 22
- Riboflavin metabolism: 13, 13
- Sulfur metabolism: 13, 12
- Nicotinate and nicotinamide metabolism: 13, 16
- Pentose phosphate pathway: 13, 19
- N-glycan biosynthesis: 13, 21
- Transport [c, vm]: 13, 0
- Pyruvate metabolism: 12, 16
- Oxidative phosphorylation: 12, 55
- Thiamine metabolism: 12, 7
- Histidine metabolism: 11, 8
- Tryptophan metabolism: 11, 11
- Folate biosynthesis: 10, 9
- Dipeptidases: 10, 2
- Lysine metabolism: 9, 13
- Pantothenate and coa biosynthesis: 9, 10
- Tyrosine metabolism: 9, 7
- Growth: 9, 0
- Starch and sucrose metabolism: 8, 21
- Arginine biosynthesis: 8, 7
- Transport [erm, n]: 8, 0
- Transport [vm, gm]: 8, 0
- Transport [vm, ce]: 8, 0
- Amino sugar and nucleotide sugar metabolism: 7, 9
- Glyoxylate and dicarboxylate metabolism: 6, 2
- Alternate carbon metabolism: 6, 2
- Glutathione metabolism: 6, 13
- Transport [c, gm]: 6, 0
- Methylglyoxal metabolism: 6, 6
- Ubiquinone and other terpenoid-quinone biosynthesis: 5, 3
- One carbon pool by folate: 5, 4
- Vitamin b6 metabolism: 5, 1
- Galactose metabolism: 5, 2
- Transport [p, m]: 5, 0
- Butanoate metabolism: 4, 5
- Phosphatidylinositol signaling system: 4, 1
- Glycosylphosphatidylinositol (gpi)-anchor biosynthesis: 4, 5
- Phenylalanine metabolism: 4, 7
- Beta-alanine metabolism: 4, 3
- Fructose and mannose metabolism: 4, 3
- Nitrogen metabolism: 4, 1
- Transport [erm, er]: 4, 0
- Transport [m, mm]: 4, 2
- Sphingolipid metabolism: 3, 2
- C5-branched dibasic acid metabolism: 3, 2
- Pentose and glucuronate interconversions: 3, 0
- Propanoate metabolism: 2, 1
- Fatty acid degradation: 2, 1
- Cellular response to anaerobic conditions: 2, 1
- Taurine and hypotaurine metabolism: 2, 0
- Biotin metabolism: 1, 0
- Transport [e, ce]: 1, 2
- Transport [m, v]: 1, 2
- Superoxide metabolism: 1, 1

Biomass reaction biomass pseudoreaction: 55.3 ATP + 55.3 H2O + lipid + protein + carbohydrate + RNA + DNA + cofactor + ion => 55.3 ADP + biomass + 55.3 H+ + 55.3 phosphate